Transport of unknown mechanism in an organism or community that the file does not name
Subsystem of gapfilled (petemeng/metagenomics-best-practices), a genome-scale metabolic model of an organism or community that the file does not name. It holds 1 reaction.
The model file names no subsystems; reactions are grouped by the subsystem or pathway that their identifiers have in BiGG, VMH, KEGG or MetaCyc, so a group may be only a fragment of its pathway.

Boundary reactions, cytosol, both ways: Biotin.